One subsystem of 100886.328 (emmamglass/ProbioticsAndWomensHealth), a genome-scale metabolic model of Catenibacterium mitsuokai: 7 reactions and 7 genes.
The model file names no subsystems; reactions are grouped by the subsystem or pathway that their identifiers have in BiGG, VMH, KEGG or MetaCyc, so a group may be only a fragment of its pathway.
Gene identifiers with a prefix, such as mdv:C5Q96_00430, appear to be sequence matches in KEGG and can belong to other species.

- L-Tyrosine + 2-Oxoglutarate <-> p-hydroxyphenylpyruvate + L-Glutamate in the cytosol. Tyrosine Transaminase (EC 2.6.1.1, 2.6.1.5, 2.6.1.57), encoded by mdv:C5Q96_00430 or erb:A4V01_01510 or ebm:SG0102_05510 or nbg:DV706_02390.
- 2-Polyprenyl-6-methoxy-1,4-benzoquinone + S-Adenosyl-L-methionine <-> 2-Polyprenyl-3-methyl-6-methoxy-1,4-benzoquinone + S-Adenosyl-homocysteine + H+ in the cytosol. R08774 (EC 2.1.1.201), encoded by agv:OJF2_52580.
- 2dmmq7 + S-Adenosyl-L-methionine <-> S-Adenosyl-homocysteine + H+ + mql7 in the cytosol. S-Adenosyl-L-Methione:Demethylmenaquinone Methyltransferase (EC 2.1.1.163), encoded by agv:OJF2_52580.
- Demethylmenaquinol + S-Adenosyl-L-methionine <-> S-Adenosyl-homocysteine + H+ + Menaquinol in the cytosol. S-adenosyl-L-methione:demethylmenaquinol methyltransferase (EC 2.1.1.163), encoded by agv:OJF2_52580.
- mql7 + NADH + H+ <-> Menaquinol + NAD in the cytosol. Nadh:Menaquinone Oxidoreductase (EC 1.6.5.2), encoded by bbp:BBPR_1114 or ppy:PPE_04144.
- 2-Octaprenyl-6-methoxy-1,4-benzoquinone + S-Adenosyl-L-methionine -> 2-Octaprenyl-3-methyl-6-methoxy-1,4-benzoquinone + S-Adenosyl-homocysteine + H+ in the cytosol. rxn03397_c (EC 2.1.1.201), encoded by agv:OJF2_52580.
- Demethylphylloquinone + S-Adenosyl-L-methionine -> Vitamin K1 + S-Adenosyl-homocysteine + H+ in the cytosol. rxn04674 (EC 2.1.1.163), encoded by agv:OJF2_52580.

Genes: bbp:BBPR_1114, ppy:PPE_04144, mdv:C5Q96_00430, erb:A4V01_01510, ebm:SG0102_05510, nbg:DV706_02390, agv:OJF2_52580

Subsystem: Ubiquinone and other terpenoid-quinone biosynthesis